Organism: Escherichia coli
Category: Metabolic

Description:
Phospholipids are membrane components in E. coli. The major phospholipids of E. coli are phosphatidylethanolamine, phosphatidylglycerol and cardiolipin. All phospholipids contain sn-glycerol-3-phosphate esterified with fatty acids at the sn-1 and sn-2 positions. The reaction starts from a glycerone phosphate (dihydroxyacetone phosphate) produced in glycolysis. The glycerone phosphate is transformed to a sn-glycerol 3-phosphate (glycerol 3 phosphate) by NADPH driven glycerol-3-phosphate dehydrogenase. Sn-glycerol 3-phosphate is transformed to a 1-acyl-sn-glycerol 3-phosphate(1-oleyl-2-lyso-phosphatidate , 1-palmitoylglycerol 3-phosphate , 1-stearoyl-sn-glycerol 3-phosphate). This can be achieve by a sn-glycerol-3-phosphate 1-0-acyltransferase that interacts either with a long-chain acyl-CoA or with an acyl-[acp]. The 1-acyl-sn-glycerol 3-phosphate is transformed into a 1,2-diacyl-sn-glycerol 3-phosphate through a 1-acylglycerol-3-phosphate O-acyltransferase. This compound is then converted into a CPD-diacylglycerol through a CTP (phosphatidate cytididyltransferase. CPD-diacylglycerol can be transformed either to a L-1-phosphatidylserine or a L-1-phosphatidylglycerol-phosphate through a phosphatidylserine synthase or a phosphatidylglycerophosphate synthase respectively. The L-1-phosphatidylserine transforms into L-1-phosphatidylethanolamine through a phosphatidylserine decarboxylase, o the other hand L-1-phosphatidylglycerol-phosphate gets transformed into a L-1-phosphatidyl-glycerol through a phosphatidylglycerophosphatase. These 2 products combines produce a cardiolipin and a ethanolamine. The L-1 phosphatidyl-glycerol can also interact with cardiolipin synthase resulting in a glycerol and a cardiolipin.

Proteins:
Glycerol-3-phosphate dehydrogenase [NAD(P)+] (gpsA, P0A6S7); Glycerol-3-phosphate acyltransferase (plsB, P0A7A7); 1-acyl-sn-glycerol-3-phosphate acyltransferase (plsC, P26647); Phosphatidate cytidylyltransferase (cdsA, P0ABG1); CDP-diacylglycerol--serine O-phosphatidyltransferase (pssA, P23830); Phosphatidylserine decarboxylase proenzyme (psd, P0A8K1); CDP-diacylglycerol--glycerol-3-phosphate 3-phosphatidyltransferase (pgsA, P0ABF8); Phosphatidylglycerophosphatase B (pgpB, P0A924); Phosphatidylglycerophosphatase A (pgpA, P18200); Cardiolipin synthase C (clsC, P75919)

Metabolites:
Carbon dioxide; CDP-DG(12:0/14:1(9Z)); Coenzyme A; Cytidine monophosphate; Cytidine triphosphate; DG(12:0/14:1(9Z)/0:0); Dihydroxyacetone phosphate; Ethanolamine; Glycerol 3-phosphate; Hydrogen Ion; L-Serine; Lauroyl-CoA; LysoPA(12:0/0:0); NADP; NADPH; PE(12:0/14:1(9Z)); PG(12:0/14:1(9Z)); PGP(12:0/14:1(9Z)); Phosphate; PS(12:0/14:1(9Z)); Pyrophosphate; Water

Reactions among these elements:
1. Dihydroxyacetone phosphate + Hydrogen Ion + NADPH => NADP + Glycerol 3-phosphate; enzyme: glycerol-3-phosphate dehydrogenase (aerobic) (gpsA)
2. CDP-DG(12:0/14:1(9Z)) + Glycerol 3-phosphate => PGP(12:0/14:1(9Z)) + Hydrogen Ion + Cytidine monophosphate; enzyme: CDP-diacylglycerol--glycerol-3-phosphate 3-phosphatidyltransferase
3. Lauroyl-CoA + Glycerol 3-phosphate => Coenzyme A + LysoPA(12:0/0:0); enzyme: Glycerol-3-phosphate acyltransferase, glycerol-3-phosphate acyltransferase (plsB)

References:
PMID 26443744

Pathway: Phospholipid Biosynthesis CL(12:0/14:1(9Z)/15:1(9Z)/25:0) (PW758123)